Reactions with no subsystem in Homo sapiens (part 5 of 5)
Subsystem of ecModel_batch (SysBioChalmers/EnzymeConstrained_humanModels), a genome-scale metabolic model of Homo sapiens. It holds 1976 reactions and 1976 genes.

1587. draw_prot_Q9BQK8
   93.6136 prot_pool => prot_Q9BQK8  (extracellular)
   Genes: LPIN3

1588. draw_prot_Q9BR01
   33.0845 prot_pool => prot_Q9BR01  (extracellular)
   Genes: SULT4A1

1589. draw_prot_Q9BRB3
   84.0819 prot_pool => prot_Q9BRB3  (extracellular)
   Genes: PIGQ

1590. draw_prot_Q9BRC7
   87.5843 prot_pool => prot_Q9BRC7  (extracellular)
   Genes: PLCD4

1591. draw_prot_Q9BRR6
   54.0884 prot_pool => prot_Q9BRR6  (extracellular)
   Genes: ADPGK

1592. draw_prot_Q9BRS2
   65.5823 prot_pool => prot_Q9BRS2  (extracellular)
   Genes: RIOK1

1593. draw_prot_Q9BSD7
   20.7129 prot_pool => prot_Q9BSD7  (extracellular)
   Genes: NTPCR

1594. draw_prot_Q9BT22
   52.5178 prot_pool => prot_Q9BT22  (extracellular)
   Genes: ALG1

1595. draw_prot_Q9BT40
   51.09 prot_pool => prot_Q9BT40  (extracellular)
   Genes: INPP5K

1596. draw_prot_Q9BT43
   25.3337 prot_pool => prot_Q9BT43  (extracellular)
   Genes: POLR3GL

1597. draw_prot_Q9BTE0
   23.3612 prot_pool => prot_Q9BTE0  (extracellular)
   Genes: NAT9

1598. draw_prot_Q9BTU6
   54.0219 prot_pool => prot_Q9BTU6  (extracellular)
   Genes: PI4K2A

1599. draw_prot_Q9BTX1
   76.3042 prot_pool => prot_Q9BTX1  (extracellular)
   Genes: NDC1

1600. draw_prot_Q9BTY2
   54.066 prot_pool => prot_Q9BTY2  (extracellular)
   Genes: FUCA2

1601. draw_prot_Q9BTZ2
   29.5369 prot_pool => prot_Q9BTZ2  (extracellular)
   Genes: DHRS4

1602. draw_prot_Q9BU02
   25.5657 prot_pool => prot_Q9BU02  (extracellular)
   Genes: THTPA

1603. draw_prot_Q9BUB5
   51.342 prot_pool => prot_Q9BUB5  (extracellular)
   Genes: MKNK1

1604. draw_prot_Q9BUI4
   60.6111 prot_pool => prot_Q9BUI4  (extracellular)
   Genes: POLR3C

1605. draw_prot_Q9BUM1
   38.7343 prot_pool => prot_Q9BUM1  (extracellular)
   Genes: G6PC3

1606. draw_prot_Q9BUP3
   27.0486 prot_pool => prot_Q9BUP3  (extracellular)
   Genes: HTATIP2

1607. draw_prot_Q9BUT1
   26.7235 prot_pool => prot_Q9BUT1  (extracellular)
   Genes: BDH2

1608. draw_prot_Q9BV10
   54.6543 prot_pool => prot_Q9BV10  (extracellular)
   Genes: ALG12

1609. draw_prot_Q9BV20
   39.1495 prot_pool => prot_Q9BV20  (extracellular)
   Genes: MRI1

1610. draw_prot_Q9BV23
   38.3304 prot_pool => prot_Q9BV23  (extracellular)
   Genes: ABHD6

1611. draw_prot_Q9BV57
   21.4982 prot_pool => prot_Q9BV57  (extracellular)
   Genes: ADI1

1612. draw_prot_Q9BV79
   40.4616 prot_pool => prot_Q9BV79  (extracellular)
   Genes: MECR

1613. draw_prot_Q9BVG9
   56.2524 prot_pool => prot_Q9BVG9  (extracellular)
   Genes: PTDSS2

1614. draw_prot_Q9BVH7
   38.4426 prot_pool => prot_Q9BVH7  (extracellular)
   Genes: ST6GALNAC5

1615. draw_prot_Q9BVJ7
   16.588 prot_pool => prot_Q9BVJ7  (extracellular)
   Genes: DUSP23

1616. draw_prot_Q9BVK2
   60.0869 prot_pool => prot_Q9BVK2  (extracellular)
   Genes: ALG8

1617. draw_prot_Q9BVL2
   60.8961 prot_pool => prot_Q9BVL2  (extracellular)
   Genes: NUP58

1618. draw_prot_Q9BVM4
   17.3285 prot_pool => prot_Q9BVM4  (extracellular)
   Genes: GGACT

1619. draw_prot_Q9BVS4
   63.2823 prot_pool => prot_Q9BVS4  (extracellular)
   Genes: RIOK2

1620. draw_prot_Q9BW27
   75.0189 prot_pool => prot_Q9BW27  (extracellular)
   Genes: NUP85

1621. draw_prot_Q9BW60
   32.6624 prot_pool => prot_Q9BW60  (extracellular)
   Genes: ELOVL1

1622. draw_prot_Q9BW72
   11.5284 prot_pool => prot_Q9BW72  (extracellular)
   Genes: HIGD2A

1623. draw_prot_Q9BW91
   39.1246 prot_pool => prot_Q9BW91  (extracellular)
   Genes: NUDT9

1624. draw_prot_Q9BWD1
   41.3505 prot_pool => prot_Q9BWD1  (extracellular)
   Genes: ACAT2

1625. draw_prot_Q9BWT3
   82.8019 prot_pool => prot_Q9BWT3  (extracellular)
   Genes: PAPOLG

1626. draw_prot_Q9BWU1
   56.8018 prot_pool => prot_Q9BWU1  (extracellular)
   Genes: CDK19

1627. draw_prot_Q9BX95
   49.1075 prot_pool => prot_Q9BX95  (extracellular)
   Genes: SGPP1

1628. draw_prot_Q9BXA6
   30.3308 prot_pool => prot_Q9BXA6  (extracellular)
   Genes: TSSK6

1629. draw_prot_Q9BXM7
   62.7688 prot_pool => prot_Q9BXM7  (extracellular)
   Genes: PINK1

1630. draw_prot_Q9BY32
   21.4454 prot_pool => prot_Q9BY32  (extracellular)
   Genes: ITPA

1631. draw_prot_Q9BY43
   25.098 prot_pool => prot_Q9BY43  (extracellular)
   Genes: CHMP4A

1632. draw_prot_Q9BY49
   32.5439 prot_pool => prot_Q9BY49  (extracellular)
   Genes: PECR

1633. draw_prot_Q9BY50
   21.5421 prot_pool => prot_Q9BY50  (extracellular)
   Genes: SEC11C

1634. draw_prot_Q9BY64
   60.9056 prot_pool => prot_Q9BY64  (extracellular)
   Genes: UGT2B28

1635. draw_prot_Q9BY76
   45.2138 prot_pool => prot_Q9BY76  (extracellular)
   Genes: ANGPTL4

1636. draw_prot_Q9BY84
   73.1012 prot_pool => prot_Q9BY84  (extracellular)
   Genes: DUSP16

1637. draw_prot_Q9BYC5
   66.5151 prot_pool => prot_Q9BYC5  (extracellular)
   Genes: FUT8

1638. draw_prot_Q9BYG0
   44.0523 prot_pool => prot_Q9BYG0  (extracellular)
   Genes: B3GNT5

1639. draw_prot_Q9BYJ1
   80.5428 prot_pool => prot_Q9BYJ1  (extracellular)
   Genes: ALOXE3

1640. draw_prot_Q9BYT3
   57.8302 prot_pool => prot_Q9BYT3  (extracellular)
   Genes: STK33

1641. draw_prot_Q9BYV7
   65.6732 prot_pool => prot_Q9BYV7  (extracellular)
   Genes: BCO2

1642. draw_prot_Q9BYW2
   287.594 prot_pool => prot_Q9BYW2  (extracellular)
   Genes: SETD2

1643. draw_prot_Q9BZ23
   62.6801 prot_pool => prot_Q9BZ23  (extracellular)
   Genes: PANK2

1644. draw_prot_Q9BZ95
   161.611 prot_pool => prot_Q9BZ95  (extracellular)
   Genes: NSD3

1645. draw_prot_Q9BZL6
   96.7496 prot_pool => prot_Q9BZL6  (extracellular)
   Genes: PRKD2

1646. draw_prot_Q9BZM1
   21.067 prot_pool => prot_Q9BZM1  (extracellular)
   Genes: PLA2G12A

1647. draw_prot_Q9BZX2
   29.2988 prot_pool => prot_Q9BZX2  (extracellular)
   Genes: UCK2

1648. draw_prot_Q9C0B5
   77.5442 prot_pool => prot_Q9C0B5  (extracellular)
   Genes: ZDHHC5

1649. draw_prot_Q9C0D9
   45.2283 prot_pool => prot_Q9C0D9  (extracellular)
   Genes: SELENOI

1650. draw_prot_Q9C0I1
   86.1468 prot_pool => prot_Q9C0I1  (extracellular)
   Genes: MTMR12

1651. draw_prot_Q9C0J1
   42.3103 prot_pool => prot_Q9C0J1  (extracellular)
   Genes: B3GNT4

1652. draw_prot_Q9GZS1
   53.9617 prot_pool => prot_Q9GZS1  (extracellular)
   Genes: POLR1E

1653. draw_prot_Q9GZT4
   36.5659 prot_pool => prot_Q9GZT4  (extracellular)
   Genes: SRR

1654. draw_prot_Q9GZU7
   29.2031 prot_pool => prot_Q9GZU7  (extracellular)
   Genes: CTDSP1

1655. draw_prot_Q9GZZ1
   19.3981 prot_pool => prot_Q9GZZ1  (extracellular)
   Genes: NAA50

1656. draw_prot_Q9H008
   29.1651 prot_pool => prot_Q9H008  (extracellular)
   Genes: LHPP

1657. draw_prot_Q9H093
   69.6117 prot_pool => prot_Q9H093  (extracellular)
   Genes: NUAK2

1658. draw_prot_Q9H0A0
   115.729 prot_pool => prot_Q9H0A0  (extracellular)
   Genes: NAT10

1659. draw_prot_Q9H0C8
   42.9061 prot_pool => prot_Q9H0C8  (extracellular)
   Genes: ILKAP

1660. draw_prot_Q9H0K1
   103.915 prot_pool => prot_Q9H0K1  (extracellular)
   Genes: SIK2

1661. draw_prot_Q9H0N5
   14.3653 prot_pool => prot_Q9H0N5  (extracellular)
   Genes: PCBD2

1662. draw_prot_Q9H0P0
   37.9477 prot_pool => prot_Q9H0P0  (extracellular)
   Genes: NT5C3A

1663. draw_prot_Q9H1B5
   96.7665 prot_pool => prot_Q9H1B5  (extracellular)
   Genes: XYLT2

1664. draw_prot_Q9H1D9
   35.6836 prot_pool => prot_Q9H1D9  (extracellular)
   Genes: POLR3F

1665. draw_prot_Q9H1M0
   20.8367 prot_pool => prot_Q9H1M0  (extracellular)
   Genes: NUP62CL

1666. draw_prot_Q9H237
   52.3171 prot_pool => prot_Q9H237  (extracellular)
   Genes: PORCN

1667. draw_prot_Q9H2F3
   41.0158 prot_pool => prot_Q9H2F3  (extracellular)
   Genes: HSD3B7

1668. draw_prot_Q9H2G2
   142.693 prot_pool => prot_Q9H2G2  (extracellular)
   Genes: SLK

1669. draw_prot_Q9H2K8
   105.405 prot_pool => prot_Q9H2K8  (extracellular)
   Genes: TAOK3

1670. draw_prot_Q9H2M3
   40.3538 prot_pool => prot_Q9H2M3  (extracellular)
   Genes: BHMT2

1671. draw_prot_Q9H2U2
   37.9198 prot_pool => prot_Q9H2U2  (extracellular)
   Genes: PPA2

1672. draw_prot_Q9H2X6
   130.965 prot_pool => prot_Q9H2X6  (extracellular)
   Genes: HIPK2

1673. draw_prot_Q9H3H5
   46.0895 prot_pool => prot_Q9H3H5  (extracellular)
   Genes: DPAGT1

1674. draw_prot_Q9H3S4
   27.265 prot_pool => prot_Q9H3S4  (extracellular)
   Genes: TPK1

1675. draw_prot_Q9H3S5
   49.4592 prot_pool => prot_Q9H3S5  (extracellular)
   Genes: PIGM

1676. draw_prot_Q9H3S7
   178.973 prot_pool => prot_Q9H3S7  (extracellular)
   Genes: PTPN23

1677. draw_prot_Q9H422
   133.742 prot_pool => prot_Q9H422  (extracellular)
   Genes: HIPK3

1678. draw_prot_Q9H477
   34.1426 prot_pool => prot_Q9H477  (extracellular)
   Genes: RBKS

1679. draw_prot_Q9H479
   35.1709 prot_pool => prot_Q9H479  (extracellular)
   Genes: FN3K

1680. draw_prot_Q9H490
   50.0512 prot_pool => prot_Q9H490  (extracellular)
   Genes: PIGU

1681. draw_prot_Q9H4A3
   250.792 prot_pool => prot_Q9H4A3  (extracellular)
   Genes: WNK1

1682. draw_prot_Q9H4A4
   72.5951 prot_pool => prot_Q9H4A4  (extracellular)
   Genes: RNPEP

1683. draw_prot_Q9H4B4
   71.6289 prot_pool => prot_Q9H4B4  (extracellular)
   Genes: PLK3

1684. draw_prot_Q9H4F1
   34.2003 prot_pool => prot_Q9H4F1  (extracellular)
   Genes: ST6GALNAC4

1685. draw_prot_Q9H4Y5
   28.2535 prot_pool => prot_Q9H4Y5  (extracellular)
   Genes: GSTO2

1686. draw_prot_Q9H553
   47.0911 prot_pool => prot_Q9H553  (extracellular)
   Genes: ALG2

1687. draw_prot_Q9H5I1
   46.6818 prot_pool => prot_Q9H5I1  (extracellular)
   Genes: SUV39H2

1688. draw_prot_Q9H5J4
   31.3756 prot_pool => prot_Q9H5J4  (extracellular)
   Genes: ELOVL6

1689. draw_prot_Q9H6E5
   93.8465 prot_pool => prot_Q9H6E5  (extracellular)
   Genes: TUT1

1690. draw_prot_Q9H6R3
   74.7775 prot_pool => prot_Q9H6R3  (extracellular)
   Genes: ACSS3

1691. draw_prot_Q9H6R6
   47.6623 prot_pool => prot_Q9H6R6  (extracellular)
   Genes: ZDHHC6

1692. draw_prot_Q9H6U8
   69.8628 prot_pool => prot_Q9H6U8  (extracellular)
   Genes: ALG9

1693. draw_prot_Q9H773
   18.6807 prot_pool => prot_Q9H773  (extracellular)
   Genes: DCTPP1

1694. draw_prot_Q9H792
   193.105 prot_pool => prot_Q9H792  (extracellular)
   Genes: PEAK1

1695. draw_prot_Q9H7B4
   49.0968 prot_pool => prot_Q9H7B4  (extracellular)
   Genes: SMYD3

1696. draw_prot_Q9H7X0
   27.4511 prot_pool => prot_Q9H7X0  (extracellular)
   Genes: NAA60

1697. draw_prot_Q9H7Z7
   41.9428 prot_pool => prot_Q9H7Z7  (extracellular)
   Genes: PTGES2

1698. draw_prot_Q9H845
   68.7596 prot_pool => prot_Q9H845  (extracellular)
   Genes: ACAD9

1699. draw_prot_Q9H8P0
   36.521 prot_pool => prot_Q9H8P0  (extracellular)
   Genes: SRD5A3

1700. draw_prot_Q9H8X2
   56.016 prot_pool => prot_Q9H8X2  (extracellular)
   Genes: IPPK

1701. draw_prot_Q9H903
   37.3152 prot_pool => prot_Q9H903  (extracellular)
   Genes: MTHFD2L

1702. draw_prot_Q9H999
   41.0935 prot_pool => prot_Q9H999  (extracellular)
   Genes: PANK3

1703. draw_prot_Q9H9B1
   141.465 prot_pool => prot_Q9H9B1  (extracellular)
   Genes: EHMT1

1704. draw_prot_Q9H9Y6
   128.228 prot_pool => prot_Q9H9Y6  (extracellular)
   Genes: POLR1B

1705. draw_prot_Q9HA47
   31.4344 prot_pool => prot_Q9HA47  (extracellular)
   Genes: UCK1

1706. draw_prot_Q9HA64
   34.412 prot_pool => prot_Q9HA64  (extracellular)
   Genes: FN3KRP

1707. draw_prot_Q9HA82
   46.3984 prot_pool => prot_Q9HA82  (extracellular)
   Genes: CERS4

1708. draw_prot_Q9HAB8
   34.0049 prot_pool => prot_Q9HAB8  (extracellular)
   Genes: PPCS

1709. draw_prot_Q9HAN9
   31.9321 prot_pool => prot_Q9HAN9  (extracellular)
   Genes: NMNAT1

1710. draw_prot_Q9HAZ1
   57.4914 prot_pool => prot_Q9HAZ1  (extracellular)
   Genes: CLK4

1711. draw_prot_Q9HBF5
   9.02346 prot_pool => prot_Q9HBF5  (extracellular)
   Genes: ST20

1712. draw_prot_Q9HBG4
   96.3848 prot_pool => prot_Q9HBG4  (extracellular)
   Genes: ATP6V0A4

1713. draw_prot_Q9HBH5
   36.8644 prot_pool => prot_Q9HBH5  (extracellular)
   Genes: RDH14

1714. draw_prot_Q9HBH9
   51.8745 prot_pool => prot_Q9HBH9  (extracellular)
   Genes: MKNK2

1715. draw_prot_Q9HBI6
   60.1453 prot_pool => prot_Q9HBI6  (extracellular)
   Genes: CYP4F11

1716. draw_prot_Q9HBU6
   50.9678 prot_pool => prot_Q9HBU6  (extracellular)
   Genes: ETNK1

1717. draw_prot_Q9HBY8
   47.6039 prot_pool => prot_Q9HBY8  (extracellular)
   Genes: SGK2

1718. draw_prot_Q9HC38
   34.7931 prot_pool => prot_Q9HC38  (extracellular)
   Genes: GLOD4

1719. draw_prot_Q9HC98
   35.714 prot_pool => prot_Q9HC98  (extracellular)
   Genes: NEK6

1720. draw_prot_Q9HCC0
   61.3327 prot_pool => prot_Q9HCC0  (extracellular)
   Genes: MCCC2

1721. draw_prot_Q9HCG7
   104.648 prot_pool => prot_Q9HCG7  (extracellular)
   Genes: GBA2

1722. draw_prot_Q9HCL2
   93.7939 prot_pool => prot_Q9HCL2  (extracellular)
   Genes: GPAM

1723. draw_prot_Q9HCP0
   48.5108 prot_pool => prot_Q9HCP0  (extracellular)
   Genes: CSNK1G1

1724. draw_prot_Q9HCU8
   12.4331 prot_pool => prot_Q9HCU8  (extracellular)
   Genes: POLD4

1725. draw_prot_Q9HD43
   122.351 prot_pool => prot_Q9HD43  (extracellular)
   Genes: PTPRH

1726. draw_prot_Q9NNW7
   56.5061 prot_pool => prot_Q9NNW7  (extracellular)
   Genes: TXNRD2

1727. draw_prot_Q9NP73
   126.055 prot_pool => prot_Q9NP73  (extracellular)
   Genes: ALG13

1728. draw_prot_Q9NP77
   22.5742 prot_pool => prot_Q9NP77  (extracellular)
   Genes: SSU72

1729. draw_prot_Q9NP80
   88.476 prot_pool => prot_Q9NP80  (extracellular)
   Genes: PNPLA8

1730. draw_prot_Q9NP87
   54.8152 prot_pool => prot_Q9NP87  (extracellular)
   Genes: POLM

1731. draw_prot_Q9NPB1
   25.8616 prot_pool => prot_Q9NPB1  (extracellular)
   Genes: NT5M

1732. draw_prot_Q9NPB8
   76.0341 prot_pool => prot_Q9NPB8  (extracellular)
   Genes: GPCPD1

1733. draw_prot_Q9NPC4
   40.4989 prot_pool => prot_Q9NPC4  (extracellular)
   Genes: A4GALT

1734. draw_prot_Q9NPF2
   41.5545 prot_pool => prot_Q9NPF2  (extracellular)
   Genes: CHST11

1735. draw_prot_Q9NPG8
   39.7864 prot_pool => prot_Q9NPG8  (extracellular)
   Genes: ZDHHC4

1736. draw_prot_Q9NPH0
   48.854 prot_pool => prot_Q9NPH0  (extracellular)
   Genes: ACP6

1737. draw_prot_Q9NPH2
   61.0673 prot_pool => prot_Q9NPH2  (extracellular)
   Genes: ISYNA1

1738. draw_prot_Q9NPJ3
   14.9603 prot_pool => prot_Q9NPJ3  (extracellular)
   Genes: ACOT13

1739. draw_prot_Q9NQ88
   30.0622 prot_pool => prot_Q9NQ88  (extracellular)
   Genes: TIGAR

1740. draw_prot_Q9NQR1
   42.8895 prot_pool => prot_Q9NQR1  (extracellular)
   Genes: KMT5A

1741. draw_prot_Q9NQR4
   30.6076 prot_pool => prot_Q9NQR4  (extracellular)
   Genes: NIT2

1742. draw_prot_Q9NR19
   78.5788 prot_pool => prot_Q9NR19  (extracellular)
   Genes: ACSS2

1743. draw_prot_Q9NR20
   59.6078 prot_pool => prot_Q9NR20  (extracellular)
   Genes: DYRK4

1744. draw_prot_Q9NR33
   12.2087 prot_pool => prot_Q9NR33  (extracellular)
   Genes: POLE4

1745. draw_prot_Q9NR45
   40.3071 prot_pool => prot_Q9NR45  (extracellular)
   Genes: NANS

1746. draw_prot_Q9NR48
   332.788 prot_pool => prot_Q9NR48  (extracellular)
   Genes: ASH1L

1747. draw_prot_Q9NR63
   57.5121 prot_pool => prot_Q9NR63  (extracellular)
   Genes: CYP26B1

1748. draw_prot_Q9NRA0
   69.2171 prot_pool => prot_Q9NRA0  (extracellular)
   Genes: SPHK2

1749. draw_prot_Q9NRB3
   48.4141 prot_pool => prot_Q9NRB3  (extracellular)
   Genes: CHST12

1750. draw_prot_Q9NRC8
   44.8981 prot_pool => prot_Q9NRC8  (extracellular)
   Genes: SIRT7

1751. draw_prot_Q9NRF8
   65.6769 prot_pool => prot_Q9NRF8  (extracellular)
   Genes: CTPS2

1752. draw_prot_Q9NRF9
   16.8593 prot_pool => prot_Q9NRF9  (extracellular)
   Genes: POLE3

1753. draw_prot_Q9NRG9
   59.5738 prot_pool => prot_Q9NRG9  (extracellular)
   Genes: AAAS

1754. draw_prot_Q9NRH2
   84.2756 prot_pool => prot_Q9NRH2  (extracellular)
   Genes: SNRK

1755. draw_prot_Q9NRM7
   120.135 prot_pool => prot_Q9NRM7  (extracellular)
   Genes: LATS2

1756. draw_prot_Q9NRN7
   35.7756 prot_pool => prot_Q9NRN7  (extracellular)
   Genes: AASDHPPT

1757. draw_prot_Q9NRP7
   143.995 prot_pool => prot_Q9NRP7  (extracellular)
   Genes: STK36

1758. draw_prot_Q9NRR6
   70.2051 prot_pool => prot_Q9NRR6  (extracellular)
   Genes: INPP5E

1759. draw_prot_Q9NRW4
   20.9098 prot_pool => prot_Q9NRW4  (extracellular)
   Genes: DUSP22

1760. draw_prot_Q9NRX4
   13.8324 prot_pool => prot_Q9NRX4  (extracellular)
   Genes: PHPT1

1761. draw_prot_Q9NRZ5
   44.0208 prot_pool => prot_Q9NRZ5  (extracellular)
   Genes: AGPAT4

1762. draw_prot_Q9NRZ7
   43.3804 prot_pool => prot_Q9NRZ7  (extracellular)
   Genes: AGPAT3

1763. draw_prot_Q9NS00
   42.2023 prot_pool => prot_Q9NS00  (extracellular)
   Genes: C1GALT1

1764. draw_prot_Q9NS84
   54.2661 prot_pool => prot_Q9NS84  (extracellular)
   Genes: CHST7

1765. draw_prot_Q9NSD9
   66.1149 prot_pool => prot_Q9NSD9  (extracellular)
   Genes: FARSB

1766. draw_prot_Q9NST1
   52.865 prot_pool => prot_Q9NST1  (extracellular)
   Genes: PNPLA3

1767. draw_prot_Q9NSU2
   38.9229 prot_pool => prot_Q9NSU2  (extracellular)
   Genes: TREX1

1768. draw_prot_Q9NSY1
   129.17 prot_pool => prot_Q9NSY1  (extracellular)
   Genes: BMP2K

1769. draw_prot_Q9NTG7
   43.5729 prot_pool => prot_Q9NTG7  (extracellular)
   Genes: SIRT3

1770. draw_prot_Q9NTJ4
   115.834 prot_pool => prot_Q9NTJ4  (extracellular)
   Genes: MAN2C1

1771. draw_prot_Q9NTJ5
   66.9662 prot_pool => prot_Q9NTJ5  (extracellular)
   Genes: SACM1L

1772. draw_prot_Q9NUB1
   74.8561 prot_pool => prot_Q9NUB1  (extracellular)
   Genes: ACSS1

1773. draw_prot_Q9NUD9
   55.7122 prot_pool => prot_Q9NUD9  (extracellular)
   Genes: PIGV

1774. draw_prot_Q9NUE0
   42.0305 prot_pool => prot_Q9NUE0  (extracellular)
   Genes: ZDHHC18

1775. draw_prot_Q9NUI1
   30.7774 prot_pool => prot_Q9NUI1  (extracellular)
   Genes: DECR2

1776. draw_prot_Q9NUN7
   31.5511 prot_pool => prot_Q9NUN7  (extracellular)
   Genes: ACER3

1777. draw_prot_Q9NUQ2
   42.0718 prot_pool => prot_Q9NUQ2  (extracellular)
   Genes: AGPAT5

1778. draw_prot_Q9NUV7
   62.0488 prot_pool => prot_Q9NUV7  (extracellular)
   Genes: SPTLC3

1779. draw_prot_Q9NVE7
   85.9901 prot_pool => prot_Q9NVE7  (extracellular)
   Genes: PANK4

1780. draw_prot_Q9NVF9
   44.7811 prot_pool => prot_Q9NVF9  (extracellular)
   Genes: ETNK2

1781. draw_prot_Q9NVH6
   49.5169 prot_pool => prot_Q9NVH6  (extracellular)
   Genes: TMLHE

1782. draw_prot_Q9NVS9
   29.9877 prot_pool => prot_Q9NVS9  (extracellular)
   Genes: PNPO

1783. draw_prot_Q9NVU0
   79.8974 prot_pool => prot_Q9NVU0  (extracellular)
   Genes: POLR3E

1784. draw_prot_Q9NVV4
   66.171 prot_pool => prot_Q9NVV4  (extracellular)
   Genes: MTPAP

1785. draw_prot_Q9NW08
   127.784 prot_pool => prot_Q9NW08  (extracellular)
   Genes: POLR3B

1786. draw_prot_Q9NWM0
   61.8186 prot_pool => prot_Q9NWM0  (extracellular)
   Genes: SMOX

1787. draw_prot_Q9NWU1
   48.8424 prot_pool => prot_Q9NWU1  (extracellular)
   Genes: OXSM

1788. draw_prot_Q9NWW6
   23.1932 prot_pool => prot_Q9NWW6  (extracellular)
   Genes: NMRK1

1789. draw_prot_Q9NWZ3
   51.5292 prot_pool => prot_Q9NWZ3  (extracellular)
   Genes: IRAK4

1790. draw_prot_Q9NWZ5
   61.1406 prot_pool => prot_Q9NWZ5  (extracellular)
   Genes: UCKL1

1791. draw_prot_Q9NX14
   17.3165 prot_pool => prot_Q9NX14  (extracellular)
   Genes: NDUFB11

1792. draw_prot_Q9NX62
   38.681 prot_pool => prot_Q9NX62  (extracellular)
   Genes: BPNT2

1793. draw_prot_Q9NXA8
   33.8806 prot_pool => prot_Q9NXA8  (extracellular)
   Genes: SIRT5

1794. draw_prot_Q9NXB9
   34.5843 prot_pool => prot_Q9NXB9  (extracellular)
   Genes: ELOVL2

1795. draw_prot_Q9NXE4
   93.351 prot_pool => prot_Q9NXE4  (extracellular)
   Genes: SMPD4

1796. draw_prot_Q9NXF8
   35.1398 prot_pool => prot_Q9NXF8  (extracellular)
   Genes: ZDHHC7

1797. draw_prot_Q9NXR7
   43.5512 prot_pool => prot_Q9NXR7  (extracellular)
   Genes: BABAM2

1798. draw_prot_Q9NY57
   47.8825 prot_pool => prot_Q9NY57  (extracellular)
   Genes: STK32B

1799. draw_prot_Q9NY97
   46.0215 prot_pool => prot_Q9NY97  (extracellular)
   Genes: B3GNT2

1800. draw_prot_Q9NYA1
   42.5174 prot_pool => prot_Q9NYA1  (extracellular)
   Genes: SPHK1

1801. draw_prot_Q9NYG2
   34.1701 prot_pool => prot_Q9NYG2  (extracellular)
   Genes: ZDHHC3

1802. draw_prot_Q9NYL2
   91.1542 prot_pool => prot_Q9NYL2  (extracellular)
   Genes: MAP3K20

1803. draw_prot_Q9NYP7
   35.293 prot_pool => prot_Q9NYP7  (extracellular)
   Genes: ELOVL5

1804. draw_prot_Q9NYU1
   174.733 prot_pool => prot_Q9NYU1  (extracellular)
   Genes: UGGT2

1805. draw_prot_Q9NYU2
   177.188 prot_pool => prot_Q9NYU2  (extracellular)
   Genes: UGGT1

1806. draw_prot_Q9NYV4
   164.154 prot_pool => prot_Q9NYV4  (extracellular)
   Genes: CDK12

1807. draw_prot_Q9NYW8
   82.9935 prot_pool => prot_Q9NYW8  (extracellular)
   Genes: RBAK

1808. draw_prot_Q9NYY3
   78.2359 prot_pool => prot_Q9NYY3  (extracellular)
   Genes: PLK2

1809. draw_prot_Q9NZ01
   36.034 prot_pool => prot_Q9NZ01  (extracellular)
   Genes: TECR

1810. draw_prot_Q9NZC7
   46.6763 prot_pool => prot_Q9NZC7  (extracellular)
   Genes: WWOX

1811. draw_prot_Q9NZJ5
   125.215 prot_pool => prot_Q9NZJ5  (extracellular)
   Genes: EIF2AK3

1812. draw_prot_Q9NZJ6
   41.0536 prot_pool => prot_Q9NZJ6  (extracellular)
   Genes: COQ3

1813. draw_prot_Q9NZJ9
   20.3058 prot_pool => prot_Q9NZJ9  (extracellular)
   Genes: NUDT4

1814. draw_prot_Q9NZL6
   86.7006 prot_pool => prot_Q9NZL6  (extracellular)
   Genes: RGL1

1815. draw_prot_Q9NZL9
   37.5515 prot_pool => prot_Q9NZL9  (extracellular)
   Genes: MAT2B

1816. draw_prot_Q9P035
   43.159 prot_pool => prot_Q9P035  (extracellular)
   Genes: HACD3

1817. draw_prot_Q9P0J0
   16.6982 prot_pool => prot_Q9P0J0  (extracellular)
   Genes: NDUFA13

1818. draw_prot_Q9P0J1
   61.0535 prot_pool => prot_Q9P0J1  (extracellular)
   Genes: PDP1

1819. draw_prot_Q9P0L0
   27.893 prot_pool => prot_Q9P0L0  (extracellular)
   Genes: VAPA

1820. draw_prot_Q9P1U0
   13.9036 prot_pool => prot_Q9P1U0  (extracellular)
   Genes: POLR1H

1821. draw_prot_Q9P1W9
   34.1902 prot_pool => prot_Q9P1W9  (extracellular)
   Genes: PIM2

1822. draw_prot_Q9P1Z3
   86.0315 prot_pool => prot_Q9P1Z3  (extracellular)
   Genes: HCN3

1823. draw_prot_Q9P212
   258.712 prot_pool => prot_Q9P212  (extracellular)
   Genes: PLCE1

1824. draw_prot_Q9P289
   46.5283 prot_pool => prot_Q9P289  (extracellular)
   Genes: STK26

1825. draw_prot_Q9P2E5
   85.9477 prot_pool => prot_Q9P2E5  (extracellular)
   Genes: CHPF2

1826. draw_prot_Q9P2J5
   134.465 prot_pool => prot_Q9P2J5  (extracellular)
   Genes: LARS1

1827. draw_prot_Q9P2J9
   59.9776 prot_pool => prot_Q9P2J9  (extracellular)
   Genes: PDP2

1828. draw_prot_Q9P2K8
   186.909 prot_pool => prot_Q9P2K8  (extracellular)
   Genes: EIF2AK4

1829. draw_prot_Q9P2R7
   50.3168 prot_pool => prot_Q9P2R7  (extracellular)
   Genes: SUCLA2

1830. draw_prot_Q9P2T1
   37.874 prot_pool => prot_Q9P2T1  (extracellular)
   Genes: GMPR2

1831. draw_prot_Q9P2X0
   10.0936 prot_pool => prot_Q9P2X0  (extracellular)
   Genes: DPM3

1832. draw_prot_Q9UBD9
   25.1758 prot_pool => prot_Q9UBD9  (extracellular)
   Genes: CLCF1

1833. draw_prot_Q9UBE8
   58.2826 prot_pool => prot_Q9UBE8  (extracellular)
   Genes: NLK

1834. draw_prot_Q9UBF8
   91.3782 prot_pool => prot_Q9UBF8  (extracellular)
   Genes: PI4KB

1835. draw_prot_Q9UBL6
   70.2933 prot_pool => prot_Q9UBL6  (extracellular)
   Genes: CPNE7

1836. draw_prot_Q9UBM1
   22.1337 prot_pool => prot_Q9UBM1  (extracellular)
   Genes: PEMT

1837. draw_prot_Q9UBM7
   54.4888 prot_pool => prot_Q9UBM7  (extracellular)
   Genes: DHCR7

1838. draw_prot_Q9UBQ0
   20.5055 prot_pool => prot_Q9UBQ0  (extracellular)
   Genes: VPS29

1839. draw_prot_Q9UBQ6
   37.4654 prot_pool => prot_Q9UBQ6  (extracellular)
   Genes: EXTL2

1840. draw_prot_Q9UBQ7
   35.668 prot_pool => prot_Q9UBQ7  (extracellular)
   Genes: GRHPR

1841. draw_prot_Q9UBR2
   33.8676 prot_pool => prot_Q9UBR2  (extracellular)
   Genes: CTSZ

1842. draw_prot_Q9UBS0
   53.4548 prot_pool => prot_Q9UBS0  (extracellular)
   Genes: RPS6KB2

1843. draw_prot_Q9UBT6
   98.8076 prot_pool => prot_Q9UBT6  (extracellular)
   Genes: POLK

1844. draw_prot_Q9UBV7
   37.4055 prot_pool => prot_Q9UBV7  (extracellular)
   Genes: B4GALT7

1845. draw_prot_Q9UBX1
   53.3655 prot_pool => prot_Q9UBX1  (extracellular)
   Genes: CTSF

1846. draw_prot_Q9UBX8
   44.9131 prot_pool => prot_Q9UBX8  (extracellular)
   Genes: B4GALT6

1847. draw_prot_Q9UDR5
   102.131 prot_pool => prot_Q9UDR5  (extracellular)
   Genes: AASS

1848. draw_prot_Q9UDW1
   7.30838 prot_pool => prot_Q9UDW1  (extracellular)
   Genes: UQCR10

1849. draw_prot_Q9UEE5
   46.5577 prot_pool => prot_Q9UEE5  (extracellular)
   Genes: STK17A

1850. draw_prot_Q9UEW8
   59.4736 prot_pool => prot_Q9UEW8  (extracellular)
   Genes: STK39

1851. draw_prot_Q9UG56
   46.6712 prot_pool => prot_Q9UG56  (extracellular)
   Genes: PISD

1852. draw_prot_Q9UGJ0
   63.0658 prot_pool => prot_Q9UGJ0  (extracellular)
   Genes: PRKAG2

1853. draw_prot_Q9UGP5
   63.4819 prot_pool => prot_Q9UGP5  (extracellular)
   Genes: POLL

1854. draw_prot_Q9UHD2
   83.6411 prot_pool => prot_Q9UHD2  (extracellular)
   Genes: TBK1

1855. draw_prot_Q9UHH9
   49.1853 prot_pool => prot_Q9UHH9  (extracellular)
   Genes: IP6K2

1856. draw_prot_Q9UHK6
   42.3864 prot_pool => prot_Q9UHK6  (extracellular)
   Genes: AMACR

1857. draw_prot_Q9UHN1
   54.9105 prot_pool => prot_Q9UHN1  (extracellular)
   Genes: POLG2

1858. draw_prot_Q9UHQ9
   34.0946 prot_pool => prot_Q9UHQ9  (extracellular)
   Genes: CYB5R1

1859. draw_prot_Q9UHY7
   28.9323 prot_pool => prot_Q9UHY7  (extracellular)
   Genes: ENOPH1

1860. draw_prot_Q9UI09
   17.1142 prot_pool => prot_Q9UI09  (extracellular)
   Genes: NDUFA12

1861. draw_prot_Q9UI12
   55.8825 prot_pool => prot_Q9UI12  (extracellular)
   Genes: ATP6V1H

1862. draw_prot_Q9UI17
   96.8097 prot_pool => prot_Q9UI17  (extracellular)
   Genes: DMGDH

1863. draw_prot_Q9UI32
   66.3222 prot_pool => prot_Q9UI32  (extracellular)
   Genes: GLS2

1864. draw_prot_Q9UIJ5
   42.0212 prot_pool => prot_Q9UIJ5  (extracellular)
   Genes: ZDHHC2

1865. draw_prot_Q9UIJ7
   25.5652 prot_pool => prot_Q9UIJ7  (extracellular)
   Genes: AK3

1866. draw_prot_Q9UIY3
   33.8925 prot_pool => prot_Q9UIY3  (extracellular)
   Genes: RWDD2A

1867. draw_prot_Q9UJ14
   70.4665 prot_pool => prot_Q9UJ14  (extracellular)
   Genes: GGT7

1868. draw_prot_Q9UJ37
   41.9389 prot_pool => prot_Q9UJ37  (extracellular)
   Genes: ST6GALNAC2

1869. draw_prot_Q9UJ70
   37.3754 prot_pool => prot_Q9UJ70  (extracellular)
   Genes: NAGK

1870. draw_prot_Q9UJ83
   63.728 prot_pool => prot_Q9UJ83  (extracellular)
   Genes: HACL1

1871. draw_prot_Q9UJA2
   32.5931 prot_pool => prot_Q9UJA2  (extracellular)
   Genes: CRLS1

1872. draw_prot_Q9UKE5
   154.942 prot_pool => prot_Q9UKE5  (extracellular)
   Genes: TNIK

1873. draw_prot_Q9UKG9
   70.1777 prot_pool => prot_Q9UKG9  (extracellular)
   Genes: CROT

1874. draw_prot_Q9UKI8
   86.6989 prot_pool => prot_Q9UKI8  (extracellular)
   Genes: TLK1

1875. draw_prot_Q9UKK9
   24.3273 prot_pool => prot_Q9UKK9  (extracellular)
   Genes: NUDT5

1876. draw_prot_Q9UKM7
   79.5791 prot_pool => prot_Q9UKM7  (extracellular)
   Genes: MAN1B1

1877. draw_prot_Q9UKU7
   45.0694 prot_pool => prot_Q9UKU7  (extracellular)
   Genes: ACAD8

1878. draw_prot_Q9UKX7
   50.1435 prot_pool => prot_Q9UKX7  (extracellular)
   Genes: NUP50

1879. draw_prot_Q9UL01
   109.772 prot_pool => prot_Q9UL01  (extracellular)
   Genes: DSE

1880. draw_prot_Q9UL12
   101.036 prot_pool => prot_Q9UL12  (extracellular)
   Genes: SARDH

1881. draw_prot_Q9UL54
   138.251 prot_pool => prot_Q9UL54  (extracellular)
   Genes: TAOK2

1882. draw_prot_Q9ULC5
   75.99 prot_pool => prot_Q9ULC5  (extracellular)
   Genes: ACSL5

1883. draw_prot_Q9ULC6
   74.6649 prot_pool => prot_Q9ULC6  (extracellular)
   Genes: PADI1

1884. draw_prot_Q9ULC8
   81.4424 prot_pool => prot_Q9ULC8  (extracellular)
   Genes: ZDHHC8

1885. draw_prot_Q9ULD0
   114.48 prot_pool => prot_Q9ULD0  (extracellular)
   Genes: OGDHL

1886. draw_prot_Q9ULV0
   213.67 prot_pool => prot_Q9ULV0  (extracellular)
   Genes: MYO5B

1887. draw_prot_Q9ULW8
   74.7427 prot_pool => prot_Q9ULW8  (extracellular)
   Genes: PADI3

1888. draw_prot_Q9UMN6
   293.514 prot_pool => prot_Q9UMN6  (extracellular)
   Genes: KMT2B

1889. draw_prot_Q9UMR2
   53.9263 prot_pool => prot_Q9UMR2  (extracellular)
   Genes: DDX19B

1890. draw_prot_Q9UMR5
   34.2251 prot_pool => prot_Q9UMR5  (extracellular)
   Genes: PPT2

1891. draw_prot_Q9UNA4
   83.0052 prot_pool => prot_Q9UNA4  (extracellular)
   Genes: POLI

1892. draw_prot_Q9UNH5
   66.5733 prot_pool => prot_Q9UNH5  (extracellular)
   Genes: CDC14A

1893. draw_prot_Q9UNI6
   37.6871 prot_pool => prot_Q9UNI6  (extracellular)
   Genes: DUSP12

1894. draw_prot_Q9UNP4
   47.9893 prot_pool => prot_Q9UNP4  (extracellular)
   Genes: ST3GAL5

1895. draw_prot_Q9UNQ0
   72.3134 prot_pool => prot_Q9UNQ0  (extracellular)
   Genes: ABCG2

1896. draw_prot_Q9UNU6
   58.0679 prot_pool => prot_Q9UNU6  (extracellular)
   Genes: CYP8B1

1897. draw_prot_Q9UNW1
   55.0508 prot_pool => prot_Q9UNW1  (extracellular)
   Genes: MINPP1

1898. draw_prot_Q9UP65
   60.9381 prot_pool => prot_Q9UP65  (extracellular)
   Genes: PLA2G4C

1899. draw_prot_Q9UPQ8
   59.2673 prot_pool => prot_Q9UPQ8  (extracellular)
   Genes: DOLK

1900. draw_prot_Q9UPQ9
   194.001 prot_pool => prot_Q9UPQ9  (extracellular)
   Genes: TNRC6B

1901. draw_prot_Q9UPR0
   125.864 prot_pool => prot_Q9UPR0  (extracellular)
   Genes: PLCL2

1902. draw_prot_Q9UPS6
   212.802 prot_pool => prot_Q9UPS6  (extracellular)
   Genes: SETD1B

1903. draw_prot_Q9UPZ9
   71.4263 prot_pool => prot_Q9UPZ9  (extracellular)
   Genes: CILK1

1904. draw_prot_Q9UQ07
   48.0135 prot_pool => prot_Q9UQ07  (extracellular)
   Genes: MOK

1905. draw_prot_Q9UQ49
   48.2516 prot_pool => prot_Q9UQ49  (extracellular)
   Genes: NEU3

1906. draw_prot_Q9UQ53
   63.1979 prot_pool => prot_Q9UQ53  (extracellular)
   Genes: MGAT4B

1907. draw_prot_Q9UQ88
   91.3606 prot_pool => prot_Q9UQ88  (extracellular)
   Genes: CDK11A

1908. draw_prot_Q9UQK1
   36.4451 prot_pool => prot_Q9UQK1  (extracellular)
   Genes: PPP1R3C

1909. draw_prot_Q9Y217
   71.9672 prot_pool => prot_Q9Y217  (extracellular)
   Genes: MTMR6

1910. draw_prot_Q9Y223
   79.2741 prot_pool => prot_Q9Y223  (extracellular)
   Genes: GNE

1911. draw_prot_Q9Y227
   70.2547 prot_pool => prot_Q9Y227  (extracellular)
   Genes: ENTPD4

1912. draw_prot_Q9Y233
   88.4116 prot_pool => prot_Q9Y233  (extracellular)
   Genes: ENSG00000112541

1913. draw_prot_Q9Y234
   42.4787 prot_pool => prot_Q9Y234  (extracellular)
   Genes: LIPT1

1914. draw_prot_Q9Y243
   55.7739 prot_pool => prot_Q9Y243  (extracellular)
   Genes: AKT3

1915. draw_prot_Q9Y251
   61.1482 prot_pool => prot_Q9Y251  (extracellular)
   Genes: HPSE

1916. draw_prot_Q9Y253
   78.4128 prot_pool => prot_Q9Y253  (extracellular)
   Genes: POLH

1917. draw_prot_Q9Y259
   45.271 prot_pool => prot_Q9Y259  (extracellular)
   Genes: CHKB

1918. draw_prot_Q9Y274
   38.2132 prot_pool => prot_Q9Y274  (extracellular)
   Genes: ST3GAL6

1919. draw_prot_Q9Y285
   57.5631 prot_pool => prot_Q9Y285  (extracellular)
   Genes: FARSA

1920. draw_prot_Q9Y2A9
   42.5339 prot_pool => prot_Q9Y2A9  (extracellular)
   Genes: B3GNT3

1921. draw_prot_Q9Y2B2
   28.5311 prot_pool => prot_Q9Y2B2  (extracellular)
   Genes: PIGL

1922. draw_prot_Q9Y2C2
   47.6725 prot_pool => prot_Q9Y2C2  (extracellular)
   Genes: UST

1923. draw_prot_Q9Y2C3
   36.1888 prot_pool => prot_Q9Y2C3  (extracellular)
   Genes: B3GALT5

1924. draw_prot_Q9Y2D0
   36.4334 prot_pool => prot_Q9Y2D0  (extracellular)
   Genes: CA5B

1925. draw_prot_Q9Y2E5
   113.978 prot_pool => prot_Q9Y2E5  (extracellular)
   Genes: MAN2B2

1926. draw_prot_Q9Y2H1
   54.0022 prot_pool => prot_Q9Y2H1  (extracellular)
   Genes: STK38L

1927. draw_prot_Q9Y2H2
   128.406 prot_pool => prot_Q9Y2H2  (extracellular)
   Genes: INPP5F

1928. draw_prot_Q9Y2H9
   170.676 prot_pool => prot_Q9Y2H9  (extracellular)
   Genes: MAST1

1929. draw_prot_Q9Y2I7
   237.134 prot_pool => prot_Q9Y2I7  (extracellular)
   Genes: PIKFYVE

1930. draw_prot_Q9Y2J8
   75.5631 prot_pool => prot_Q9Y2J8  (extracellular)
   Genes: PADI2

1931. draw_prot_Q9Y2K2
   139.979 prot_pool => prot_Q9Y2K2  (extracellular)
   Genes: SIK3

1932. draw_prot_Q9Y2P5
   75.3846 prot_pool => prot_Q9Y2P5  (extracellular)
   Genes: SLC27A5

1933. draw_prot_Q9Y2Q3
   25.4967 prot_pool => prot_Q9Y2Q3  (extracellular)
   Genes: GSTK1

1934. draw_prot_Q9Y2R2
   91.7039 prot_pool => prot_Q9Y2R2  (extracellular)
   Genes: PTPN22

1935. draw_prot_Q9Y2S2
   35.419 prot_pool => prot_Q9Y2S2  (extracellular)
   Genes: CRYL1

1936. draw_prot_Q9Y2U5
   69.7404 prot_pool => prot_Q9Y2U5  (extracellular)
   Genes: MAP3K2

1937. draw_prot_Q9Y2Y1
   12.3359 prot_pool => prot_Q9Y2Y1  (extracellular)
   Genes: POLR3K

1938. draw_prot_Q9Y2Z9
   50.8696 prot_pool => prot_Q9Y2Z9  (extracellular)
   Genes: COQ6

1939. draw_prot_Q9Y303
   43.7476 prot_pool => prot_Q9Y303  (extracellular)
   Genes: AMDHD2

1940. draw_prot_Q9Y305
   49.9013 prot_pool => prot_Q9Y305  (extracellular)
   Genes: ACOT9

1941. draw_prot_Q9Y315
   35.2304 prot_pool => prot_Q9Y315  (extracellular)
   Genes: DERA

1942. draw_prot_Q9Y371
   40.7959 prot_pool => prot_Q9Y371  (extracellular)
   Genes: SH3GLB1

1943. draw_prot_Q9Y397
   40.9152 prot_pool => prot_Q9Y397  (extracellular)
   Genes: ZDHHC9

1944. draw_prot_Q9Y3D8
   20.0612 prot_pool => prot_Q9Y3D8  (extracellular)
   Genes: AK6

1945. draw_prot_Q9Y3L3
   75.713 prot_pool => prot_Q9Y3L3  (extracellular)
   Genes: SH3BP1

1946. draw_prot_Q9Y463
   69.1976 prot_pool => prot_Q9Y463  (extracellular)
   Genes: DYRK1B

1947. draw_prot_Q9Y487
   98.0812 prot_pool => prot_Q9Y487  (extracellular)
   Genes: ATP6V0A2

1948. draw_prot_Q9Y4C5
   57.8569 prot_pool => prot_Q9Y4C5  (extracellular)
   Genes: CHST2

1949. draw_prot_Q9Y4D2
   114.951 prot_pool => prot_Q9Y4D2  (extracellular)
   Genes: DAGLA

1950. draw_prot_Q9Y4K0
   86.7239 prot_pool => prot_Q9Y4K0  (extracellular)
   Genes: LOXL2

1951. draw_prot_Q9Y4K4
   95.039 prot_pool => prot_Q9Y4K4  (extracellular)
   Genes: MAP4K5

1952. draw_prot_Q9Y4X1
   59.9255 prot_pool => prot_Q9Y4X1  (extracellular)
   Genes: UGT2A1

1953. draw_prot_Q9Y530
   17.0245 prot_pool => prot_Q9Y530  (extracellular)
   Genes: OARD1

1954. draw_prot_Q9Y535
   22.9176 prot_pool => prot_Q9Y535  (extracellular)
   Genes: POLR3H

1955. draw_prot_Q9Y5B0
   104.399 prot_pool => prot_Q9Y5B0  (extracellular)
   Genes: CTDP1

1956. draw_prot_Q9Y5B8
   42.4913 prot_pool => prot_Q9Y5B8  (extracellular)
   Genes: NME7

1957. draw_prot_Q9Y5K8
   28.2625 prot_pool => prot_Q9Y5K8  (extracellular)
   Genes: ATP6V1D

1958. draw_prot_Q9Y5P4
   70.8341 prot_pool => prot_Q9Y5P4  (extracellular)
   Genes: CERT1

1959. draw_prot_Q9Y5P6
   39.8341 prot_pool => prot_Q9Y5P6  (extracellular)
   Genes: GMPPB

1960. draw_prot_Q9Y5P8
   65.0602 prot_pool => prot_Q9Y5P8  (extracellular)
   Genes: ENSG00000167393

1961. draw_prot_Q9Y5Q0
   51.1446 prot_pool => prot_Q9Y5Q0  (extracellular)
   Genes: FADS3

1962. draw_prot_Q9Y5S2
   194.314 prot_pool => prot_Q9Y5S2  (extracellular)
   Genes: CDC42BPB

1963. draw_prot_Q9Y5X9
   56.794 prot_pool => prot_Q9Y5X9  (extracellular)
   Genes: LIPG

1964. draw_prot_Q9Y600
   55.0228 prot_pool => prot_Q9Y600  (extracellular)
   Genes: CSAD

1965. draw_prot_Q9Y617
   40.4223 prot_pool => prot_Q9Y617  (extracellular)
   Genes: PSAT1

1966. draw_prot_Q9Y672
   58.1801 prot_pool => prot_Q9Y672  (extracellular)
   Genes: ALG6

1967. draw_prot_Q9Y673
   36.9458 prot_pool => prot_Q9Y673  (extracellular)
   Genes: ALG5

1968. draw_prot_Q9Y6A9
   11.8047 prot_pool => prot_Q9Y6A9  (extracellular)
   Genes: SPCS1

1969. draw_prot_Q9Y6E0
   49.3075 prot_pool => prot_Q9Y6E0  (extracellular)
   Genes: STK24

1970. draw_prot_Q9Y6J8
   35.8179 prot_pool => prot_Q9Y6J8  (extracellular)
   Genes: STYXL1

1971. draw_prot_Q9Y6K0
   46.5531 prot_pool => prot_Q9Y6K0  (extracellular)
   Genes: CEPT1

1972. draw_prot_Q9Y6K8
   63.3324 prot_pool => prot_Q9Y6K8  (extracellular)
   Genes: AK5

1973. draw_prot_Q9Y6M4
   51.388 prot_pool => prot_Q9Y6M4  (extracellular)
   Genes: CSNK1G3

1974. draw_prot_Q9Y6M9
   21.8307 prot_pool => prot_Q9Y6M9  (extracellular)
   Genes: NDUFB9

1975. draw_prot_Q9Y6R4
   181.683 prot_pool => prot_Q9Y6R4  (extracellular)
   Genes: MAP3K4

1976. draw_prot_Q9Y6W6
   52.6417 prot_pool => prot_Q9Y6W6  (extracellular)
   Genes: DUSP10